525381.4 (emmamglass/PATHGENN): Metabolism of xenobiotics by cytochrome P450
Organism: Streptococcus pneumoniae TCH8431/19A
20 reactions and 6 genes.
The model file names no subsystems; reactions are grouped by the subsystem or pathway that their identifiers have in BiGG, VMH, KEGG or MetaCyc, so a group may be only a fragment of its pathway.
The model names genes by KEGG entries, such as std:SPPN_10495. These are probably homologs, not this organism's own genes.

reaction | equation | compartment | EC | gene rule | PMID
Trichloroethanol:NAD+ oxidoreductase | Chloral hydrate + NADH + H+ <-> Trichloroethanol + H2O + NAD | cytosol | 1.1.1.1 | std:SPPN_10495 or sne:SPN23F02730 or spn:SP_1855 | -
glutathione-S-transferase | 2,3-Epoxyaflatoxin B1 + GSH <-> Aflatoxin B1exo-8,9-epoxide-GSH | cytosol | 2.5.1.18 | sjp:SJA_C1-19860 or abs:AZOBR_p1130155 or sas:SAS0873 | -
1,1-Dichloroethylene-Epoxide:Glutathione S-(Chloroepoxyethyl)Transferase [2-(S-Glutathionyl)Acetyl-Chloride-Forming] | 2,2-Dichlorooxirane + GSH <-> 2-(S-Glutathionyl)acetyl chloride + H+ + Cl- | cytosol | 2.5.1.18 | sjp:SJA_C1-19860 or abs:AZOBR_p1130155 or sas:SAS0873 | -
Trichloroethene:Glutathione S-(1,2-Dichlorovinyl)Transferase | TCE + GSH <-> DCVG + H+ + Cl- | cytosol | 2.5.1.18 | sjp:SJA_C1-19860 or abs:AZOBR_p1130155 or sas:SAS0873 | -
2-(S-Glutathionyl)Acetyl-Chloride:Glutathione 2-(S-Glutathionyl)Acetyltransferase | GSH + 2-(S-Glutathionyl)acetyl chloride <-> 2-(S-Glutathionyl)acetyl glutathione + H+ + Cl- | cytosol | 2.5.1.18 | sjp:SJA_C1-19860 or abs:AZOBR_p1130155 or sas:SAS0873 | -
Chloroacetyl-Chloride:Glutathione S-Chloroacetyltransferase | Chloroacetyl chloride + GSH <-> S-(2-Chloroacetyl)glutathione + H+ + Cl- | cytosol | 2.5.1.18 | sjp:SJA_C1-19860 or abs:AZOBR_p1130155 or sas:SAS0873 | -
1-Nitro-5-Hydroxy-6-Glutathionyl-5,6-Dihydronaphthalene Glutathione-Lyase (Epoxide-Forming) | 1-Nitronaphthalene-5,6-oxide + GSH <-> 1-Nitro-5-hydroxy-6-glutathionyl-5,6-dihydronaphthalene | cytosol | 2.5.1.18 | sjp:SJA_C1-19860 or abs:AZOBR_p1130155 or sas:SAS0873 | -
1-Nitro-7-Hydroxy-8-Glutathionyl-7,8-Dihydronaphthalene Glutathione-Lyase (Epoxide-Forming) | 1-Nitronaphthalene-7,8-oxide + GSH <-> 1-Nitro-7-hydroxy-8-glutathionyl-7,8-dihydronaphthalene | cytosol | 2.5.1.18 | sjp:SJA_C1-19860 or abs:AZOBR_p1130155 or sas:SAS0873 | -
2,3-Dihydro-2-S-Glutathionyl-3-Hydroxy Bromobenzene Glutathione-Lyase (Epoxide-Forming) | Bromobenzene-2,3-oxide + GSH <-> 2,3-Dihydro-2-S-glutathionyl-3-hydroxy bromobenzene | cytosol | 2.5.1.18 | sjp:SJA_C1-19860 or abs:AZOBR_p1130155 or sas:SAS0873 | -
7,8-dihydro-7-hydroxy-8-S-glutathionyl-benzo[a]pyrene hydrolase | Benzo[a]pyrene-cis-7,8-dihydrodiol + GSH <-> 7,8-Dihydro-7-hydroxy-8-S-glutathionyl-benzo[a]pyrene + H2O | cytosol | 2.5.1.18 | sjp:SJA_C1-19860 or abs:AZOBR_p1130155 or sas:SAS0873 | -
(1S)-Hydroxy-(2S)-Glutathionyl-1,2-Dihydronaphthalene Glutathione-Lyase (Epoxide-Forming) | (1S,2R)-Naphthalene epoxide + GSH <-> (1S)-Hydroxy-(2S)-glutathionyl-1,2-dihydronaphthalene | cytosol | 2.5.1.18 | sjp:SJA_C1-19860 or abs:AZOBR_p1130155 or sas:SAS0873 | -
S-(2,2-Dichloro-1-Hydroxy)Ethyl-Glutathione 2,2-Dichloroacetaldehyde-Lyase (Glutathione-Forming) | 2,2-Dichloroacetaldehyde + GSH <-> S-(2,2-Dichloro-1-hydroxy)ethyl glutathione | cytosol | 2.5.1.18 | sjp:SJA_C1-19860 or abs:AZOBR_p1130155 or sas:SAS0873 | -
4,5-Dihydro-4-Hydroxy-5-S-Glutathionyl-Benzo[A]Pyrene Glutathione-Lyase (Epoxide-Forming) | Benzo[a]pyrene-4,5-oxide + GSH <-> 4,5-Dihydro-4-hydroxy-5-S-glutathionyl-benzo[a]pyrene | cytosol | 2.5.1.18 | sjp:SJA_C1-19860 or abs:AZOBR_p1130155 or sas:SAS0873 | -
2-Bromoacetaldehyde:Glutathione S-(Formylmethyl)Transferase | 2-Bromoacetaldehyde + GSH <-> HBr + S-(Formylmethyl)glutathione + H+ | cytosol | 2.5.1.18 | sjp:SJA_C1-19860 or abs:AZOBR_p1130155 or sas:SAS0873 | -
1,2-Dibromoethane:Glutathione Ethylenetransferase | 1,2-Dibromoethane + GSH <-> Glutathione episulfonium ion + H+ + 2 HBr | cytosol | 2.5.1.18 | sjp:SJA_C1-19860 or abs:AZOBR_p1130155 or sas:SAS0873 | -
(1R)-Glutathionyl-(2R)-Hydroxy-1,2-Dihydronaphthalene Glutathione-Lyase (Epoxide-Forming) | GSH + (1S,2R)-Naphthalene epoxide <-> (1R)-Glutathionyl-(2R)-hydroxy-1,2-dihydronaphthalene | cytosol | 2.5.1.18 | sjp:SJA_C1-19860 or abs:AZOBR_p1130155 or sas:SAS0873 | -
3,4-Dihydro-3-Hydroxy-4-S-Glutathionyl Bromobenzene Glutathione-Lyase (Epoxide-Forming) | Bromobenzene-3,4-oxide + GSH <-> 3,4-Dihydro-3-hydroxy-4-S-glutathionyl bromobenzene | cytosol | 2.5.1.18 | sjp:SJA_C1-19860 or abs:AZOBR_p1130155 or sas:SAS0873 | -
1-Nitro-5-Glutathionyl-6-Hydroxy-5,6-Dihydronaphthalene Glutathione-Lyase (Epoxide-Forming) | GSH + 1-Nitronaphthalene-5,6-oxide <-> 1-Nitro-5-glutathionyl-6-hydroxy-5,6-dihydronaphthalene | cytosol | 2.5.1.18 | sjp:SJA_C1-19860 or abs:AZOBR_p1130155 or sas:SAS0873 | -
(1R)-Hydroxy-(2R)-Glutathionyl-1,2-Dihydronaphthalene Glutathione-Lyase (Epoxide-Forming) | (1R,2S)-Naphthalene epoxide + GSH <-> (1R)-Hydroxy-(2R)-glutathionyl-1,2-dihydronaphthalene | cytosol | 2.5.1.18 | sjp:SJA_C1-19860 or abs:AZOBR_p1130155 or sas:SAS0873 | -
1-Nitro-7-Glutathionyl-8-Hydroxy-7,8-Dihydronaphthalene Glutathione-Lyase (Epoxide-Forming) | GSH + 1-Nitronaphthalene-7,8-oxide <-> 1-Nitro-7-glutathionyl-8-hydroxy-7,8-dihydronaphthalene | cytosol | 2.5.1.18 | sjp:SJA_C1-19860 or abs:AZOBR_p1130155 or sas:SAS0873 | -